Biosynthesis of cofactors - Azospirillum lipoferum (part 2 of 2)
KEGG pathway ali01240
Organism: Azospirillum lipoferum (Prokaryotes > Bacteria > Alphaproteobacteria > Azospirillum)
Genes are placed on KEGG's reference pathway by orthology. The organism may not use every step.

[Ubiquinone biosynthesis, prokaryotes, chorismate (+ polyprenyl-PP) => ubiquinol (module M00117, partly present)]
(5) 2-Polyprenyl-6-hydroxyphenol => 2-Polyprenyl-6-methoxyphenol. 2-Polyprenyl-6-hydroxyphenol + S-Adenosyl-L-methionine <=> 2-Polyprenyl-6-methoxyphenol + S-Adenosyl-L-homocysteine (R08769, EC 2.1.1.222). Catalysed by 2-polyprenyl-6-hydroxyphenyl methylase / 3-demethylubiquinone-9 3-methyltransferase: ubiG (AZOLI_2864).
(6) 2-Polyprenyl-6-methoxyphenol => 2-Methoxy-6-all-trans-polyprenyl-1,4-benzoquinol. 2-Polyprenyl-6-methoxyphenol + Oxygen <=> 2-Methoxy-6-all-trans-polyprenyl-1,4-benzoquinol + H2O (R12658, EC 1.14.13.-). Catalysed by 2-octaprenyl-6-methoxyphenol hydroxylase: ubiH (AZOLI_p40633).
(7) 2-Methoxy-6-all-trans-polyprenyl-1,4-benzoquinol => 5-Methoxy-2-methyl-3-(all-trans-polyprenyl)benzene-1,4-diol. S-Adenosyl-L-methionine + 2-Methoxy-6-all-trans-polyprenyl-1,4-benzoquinol <=> S-Adenosyl-L-homocysteine + 5-Methoxy-2-methyl-3-(all-trans-polyprenyl)benzene-1,4-diol (R09737, EC 2.1.1.201). Catalysed by demethylmenaquinone methyltransferase / 2-methoxy-6-polyprenyl-1,4-benzoquinol methylase: ubiE (AZOLI_0096).
(8) 5-Methoxy-2-methyl-3-(all-trans-polyprenyl)benzene-1,4-diol => 3-Demethylubiquinol. 5-Methoxy-2-methyl-3-(all-trans-polyprenyl)benzene-1,4-diol + Reduced acceptor + Oxygen <=> 3-Demethylubiquinol + Acceptor + H2O (R12067, EC 1.14.99.60). Catalysed by 3-demethoxyubiquinol 3-hydroxylase: AZOLI_0236.
(9) 3-Demethylubiquinol => Ubiquinol. S-Adenosyl-L-methionine + 3-Demethylubiquinol <=> S-Adenosyl-L-homocysteine + Ubiquinol (R12657, EC 2.1.1.64). Catalysed by 2-polyprenyl-6-hydroxyphenyl methylase / 3-demethylubiquinone-9 3-methyltransferase: ubiG.

[Tetrahydrofolate biosynthesis, mediated by ribA and trpF, GTP => THF (module M00840, partly present)]
(1) GTP => 2,5-Diamino-6-(5-phospho-D-ribosylamino)pyrimidin-4(3H)-one. Reaction R00425 (ribA, ribBA), as in step 1 of module M00125.
(2) 2,5-Diamino-6-(5-phospho-D-ribosylamino)pyrimidin-4(3H)-one => Dihydroneopterin phosphate. Reaction R11072. No gene is listed for this step.
(3) Dihydroneopterin phosphate => 7,8-Dihydroneopterin. Reaction R04621. No gene is listed for this step.
(4) 7,8-Dihydroneopterin => 6-(Hydroxymethyl)-7,8-dihydropterin. 7,8-Dihydroneopterin <=> Glycolaldehyde + 6-(Hydroxymethyl)-7,8-dihydropterin (R03504, EC 4.1.2.25). Catalysed by 7,8-dihydroneopterin aldolase/epimerase/oxygenase: AZOLI_p10708, AZOLI_p10900, AZOLI_p40330.
(5) 6-(Hydroxymethyl)-7,8-dihydropterin => 6-Hydroxymethyl-7,8-dihydropterin diphosphate. ATP + 6-(Hydroxymethyl)-7,8-dihydropterin <=> AMP + 6-Hydroxymethyl-7,8-dihydropterin diphosphate (R03503, EC 2.7.6.3). Catalysed by 2-amino-4-hydroxy-6-hydroxymethyldihydropteridine diphosphokinase: folK (AZOLI_p10810).
(6) From the product of step 4: 6-(Hydroxymethyl)-7,8-dihydropterin => Dihydropteroate. 6-(Hydroxymethyl)-7,8-dihydropterin + 4-Aminobenzoate <=> Dihydropteroate + H2O (R03066, EC 2.5.1.15). Catalysed by dihydropteroate synthase: folP (AZOLI_p50060).
(7) From the product of step 5: 6-Hydroxymethyl-7,8-dihydropterin diphosphate => Dihydropteroate. 6-Hydroxymethyl-7,8-dihydropterin diphosphate + 4-Aminobenzoate <=> Diphosphate + Dihydropteroate (R03067, EC 2.5.1.15). Catalysed by dihydropteroate synthase: folP.
(8) Dihydropteroate => Dihydrofolate. ATP + Dihydropteroate + L-Glutamate <=> ADP + Orthophosphate + Dihydrofolate (R02237, EC 6.3.2.12, 6.3.2.17). Catalysed by dihydrofolate synthase / folylpolyglutamate synthase: folC (AZOLI_2925).
(9) Dihydrofolate <=> Tetrahydrofolate. Tetrahydrofolate + NAD+ <=> Dihydrofolate + NADH + H+ (R00936, EC 1.5.1.3). Catalysed by dihydrofolate reductase: folA (AZOLI_3018). Alternatively: Tetrahydrofolate + NADP+ <=> Dihydrofolate + NADPH + H+ (R00939, EC 1.5.1.3). Catalysed by dihydrofolate reductase: folA.

[NAD biosynthesis, tryptophan => quinolinate => NAD (module M00912, partly present)]
(1) L-Tryptophan => L-Formylkynurenine. L-Tryptophan + Oxygen <=> L-Formylkynurenine (R00678, EC 1.13.11.11). Catalysed by tryptophan 2,3-dioxygenase: kynA (AZOLI_p20248).
(2) L-Formylkynurenine => L-Kynurenine. L-Formylkynurenine + H2O <=> Formate + L-Kynurenine (R01959, EC 3.5.1.9). Catalysed by arylformamidase: AZOLI_p11036, AZOLI_p20249.
(3) L-Kynurenine => 3-Hydroxy-L-kynurenine. Reaction R01960. No gene is listed for this step.
(4) 3-Hydroxy-L-kynurenine => 3-Hydroxyanthranilate. 3-Hydroxy-L-kynurenine + H2O <=> 3-Hydroxyanthranilate + L-Alanine (R02668, EC 3.7.1.3). Catalysed by kynureninase: AZOLI_p20247.
(5) 3-Hydroxyanthranilate => 2-Amino-3-carboxymuconate semialdehyde. Reaction R02665. No gene is listed for this step.
(6) 2-Amino-3-carboxymuconate semialdehyde => Quinolinate. Quinolinate + H2O <=> 2-Amino-3-carboxymuconate semialdehyde (R04293). Non-enzymatic.
(7) Quinolinate => Nicotinate D-ribonucleotide. Reaction R03348 (nadC), as in step 3 of module M00115.
(8) Nicotinate D-ribonucleotide => Deamino-NAD+. Reaction R03005 (AZOLI_2420), as in step 4 of module M00115.
(9) Deamino-NAD+ => NAD+. Reaction R00189 (AZOLI_2364, AZOLI_p10549), as in step 5 of module M00115. Alternatively: Reaction R00257 (nadE), as in step 5 of module M00115.

[Ubiquinone biosynthesis, O2-independent, prokaryotes, chorismate (+ polyprenyl-PP) => ubiquinol (module M00989, partly present)]
(1) Chorismate <=> 4-Hydroxybenzoate. Reaction R01302. No gene is listed for this step.
(2) 4-Hydroxybenzoate + all-trans-Polyprenyl diphosphate => 4-Hydroxy-3-polyprenylbenzoate. Reaction R05000 (ubiA), as in step 2 of module M00117.
(3) 4-Hydroxy-3-polyprenylbenzoate => 2-Polyprenylphenol. Reaction R04985 (ubiD, ubiX), as in step 3 of module M00117.
(4) 2-Polyprenylphenol => 2-Polyprenyl-6-hydroxyphenol. 2-Polyprenylphenol + Prephenate + Acceptor <=> 2-Polyprenyl-6-hydroxyphenol + Phenylpyruvate + CO2 + Reduced acceptor (R13439, EC 1.97.1.15). Catalysed by 2-(all-trans-polyprenyl)phenol 6-hydroxylase (prephenate) UbiU: AZOLI_p20723; 2-(all-trans-polyprenyl)phenol 6-hydroxylase (prephenate) UbiV: AZOLI_p20724.
(5) 2-Polyprenyl-6-hydroxyphenol => 2-Polyprenyl-6-methoxyphenol. Reaction R08769 (ubiG), as in step 5 of module M00117.
(6) 2-Polyprenyl-6-methoxyphenol => 2-Methoxy-6-all-trans-polyprenyl-1,4-benzoquinol. 2-Polyprenyl-6-methoxyphenol + Prephenate + Acceptor <=> 2-Methoxy-6-all-trans-polyprenyl-1,4-benzoquinol + Phenylpyruvate + CO2 + Reduced acceptor (R13440, EC 1.97.1.15). Catalysed by 2-(all-trans-polyprenyl)phenol 6-hydroxylase (prephenate) UbiU: AZOLI_p20723; 2-(all-trans-polyprenyl)phenol 6-hydroxylase (prephenate) UbiV: AZOLI_p20724.
(7) 2-Methoxy-6-all-trans-polyprenyl-1,4-benzoquinol => 5-Methoxy-2-methyl-3-(all-trans-polyprenyl)benzene-1,4-diol. Reaction R09737 (ubiE), as in step 7 of module M00117.
(8) 5-Methoxy-2-methyl-3-(all-trans-polyprenyl)benzene-1,4-diol => 3-Demethylubiquinol. 5-Methoxy-2-methyl-3-(all-trans-polyprenyl)benzene-1,4-diol + Prephenate + Acceptor <=> 3-Demethylubiquinol + Phenylpyruvate + CO2 + Reduced acceptor (R13441, EC 1.97.1.15). Catalysed by 2-(all-trans-polyprenyl)phenol 6-hydroxylase (prephenate) UbiU: AZOLI_p20723; 2-(all-trans-polyprenyl)phenol 6-hydroxylase (prephenate) UbiV: AZOLI_p20724.
(9) 3-Demethylubiquinol => Ubiquinol. Reaction R12657 (ubiG), as in step 9 of module M00117.

[De novo pyrimidine biosynthesis, glutamine (+ PRPP) => UMP (module M00051, partly present)]
(1) L-Glutamine => Carbamoyl phosphate. 2 ATP + L-Glutamine + HCO3- + H2O <=> 2 ADP + Orthophosphate + L-Glutamate + Carbamoyl phosphate (R00575, EC 6.3.5.5). Catalysed by carbamoyl-phosphate synthase large subunit: carB (AZOLI_0141); carbamoyl-phosphate synthase small subunit: carA (AZOLI_0928).
(2) Carbamoyl phosphate => N-Carbamoyl-L-aspartate. Carbamoyl phosphate + L-Aspartate <=> Orthophosphate + N-Carbamoyl-L-aspartate (R01397, EC 2.1.3.2). Catalysed by aspartate carbamoyltransferase catalytic subunit: pyrB (AZOLI_1281).
(3) N-Carbamoyl-L-aspartate => (S)-Dihydroorotate. (S)-Dihydroorotate + H2O <=> N-Carbamoyl-L-aspartate (R01993, EC 3.5.2.3). Catalysed by dihydroorotase: pyrC2 (AZOLI_1280), pyrC1 (AZOLI_1955).
(4) (S)-Dihydroorotate => Orotate. (S)-Dihydroorotate + Quinone <=> Orotate + Hydroquinone (R01868, EC 1.3.5.2). Catalysed by dihydroorotate dehydrogenase: pyrD (AZOLI_2579).
(5) Orotate + 5-Phospho-alpha-D-ribose 1-diphosphate => Orotidine 5'-phosphate. Orotidine 5'-phosphate + Diphosphate <=> Orotate + 5-Phospho-alpha-D-ribose 1-diphosphate (R01870, EC 2.4.2.10). Catalysed by orotate phosphoribosyltransferase: pyrE (AZOLI_0615).
(6) Orotidine 5'-phosphate => UMP. Orotidine 5'-phosphate <=> UMP + CO2 (R00965, EC 4.1.1.23). Catalysed by orotidine-5'-phosphate decarboxylase: pyrF (AZOLI_2718).

[Thiamine biosynthesis, prokaryotes, AIR (+ DXP/glycine) => TMP/TPP (module M00895, partly present)]
(1) Sulfur-carrier protein => Adenylyl-[sulfur-carrier protein]. Reaction R07459. No gene is listed for this step.
(2) Adenylyl-[sulfur-carrier protein] => Thiocarboxy-[sulfur-carrier protein]. Reaction R07461. No gene is listed for this step.
(3) New starting compound: Glycine => Iminoglycine. Glycine + Oxygen <=> Iminoglycine + Hydrogen peroxide (R07463, EC 1.4.3.19). Catalysed by glycine oxidase: thiO (AZOLI_0320).
(4) 1-Deoxy-D-xylulose 5-phosphate + Iminoglycine + Thiocarboxy-[sulfur-carrier protein] => 2-[(2R,5Z)-2-Carboxy-4-methylthiazol-5(2H)-ylidene]ethyl phosphate. 1-Deoxy-D-xylulose 5-phosphate + Iminoglycine + Thiocarboxy-[sulfur-carrier protein] <=> 2-[(2R,5Z)-2-Carboxy-4-methylthiazol-5(2H)-ylidene]ethyl phosphate + Sulfur-carrier protein + 2 H2O (R10247, EC 2.8.1.10). Catalysed by thiazole synthase: thiG (AZOLI_0318).
(5) 2-[(2R,5Z)-2-Carboxy-4-methylthiazol-5(2H)-ylidene]ethyl phosphate => 2-(2-Carboxy-4-methylthiazol-5-yl)ethyl phosphate. Reaction R09977. No gene is listed for this step.
(6) New starting compound: Aminoimidazole ribotide => 4-Amino-2-methyl-5-(phosphooxymethyl)pyrimidine. Aminoimidazole ribotide + S-Adenosyl-L-methionine <=> 4-Amino-2-methyl-5-(phosphooxymethyl)pyrimidine + 5'-Deoxyadenosine + L-Methionine + Formate + CO (R03472, EC 4.1.99.17). Catalysed by phosphomethylpyrimidine synthase: thiC (AZOLI_0384).
(7) 4-Amino-2-methyl-5-(phosphooxymethyl)pyrimidine => 4-Amino-5-hydroxymethyl-2-methylpyrimidine diphosphate. ATP + 4-Amino-2-methyl-5-(phosphooxymethyl)pyrimidine <=> ADP + 4-Amino-5-hydroxymethyl-2-methylpyrimidine diphosphate (R04509, EC 2.7.4.7). Catalysed by hydroxymethylpyrimidine/phosphomethylpyrimidine kinase: thiD (AZOLI_p50062).
(8) 4-Amino-5-hydroxymethyl-2-methylpyrimidine diphosphate + 2-(2-Carboxy-4-methylthiazol-5-yl)ethyl phosphate => Thiamin monophosphate. 4-Amino-5-hydroxymethyl-2-methylpyrimidine diphosphate + 2-(2-Carboxy-4-methylthiazol-5-yl)ethyl phosphate <=> Thiamin monophosphate + Diphosphate + CO2 (R10712, EC 2.5.1.3). Catalysed by thiamine-phosphate pyrophosphorylase: thiE1 (AZOLI_0809), thiE2 (AZOLI_p10289).
(9) Thiamin monophosphate => Thiamin diphosphate. ATP + Thiamin monophosphate <=> ADP + Thiamin diphosphate (R00617, EC 2.7.4.16). Catalysed by thiamine-monophosphate kinase: thiL (AZOLI_0867).

[Pyridoxal phosphate biosynthesis, erythrose-4P => pyridoxal-P (module M00124, partly present)]
(1) D-Erythrose 4-phosphate <=> 4-Phospho-D-erythronate. Reaction R01825. No gene is listed for this step.
(2) 4-Phospho-D-erythronate <=> 2-Oxo-3-hydroxy-4-phosphobutanoate. Reaction R04210. No gene is listed for this step.
(3) 2-Oxo-3-hydroxy-4-phosphobutanoate <=> O-Phospho-4-hydroxy-L-threonine. O-Phospho-4-hydroxy-L-threonine + 2-Oxoglutarate <=> 2-Oxo-3-hydroxy-4-phosphobutanoate + L-Glutamate (R05085, EC 2.6.1.52). Catalysed by phosphoserine aminotransferase: serC (AZOLI_p30197).
(4) O-Phospho-4-hydroxy-L-threonine => 2-Amino-3-oxo-4-phosphonooxybutyrate. O-Phospho-4-hydroxy-L-threonine + NAD+ <=> 2-Amino-3-oxo-4-phosphonooxybutyrate + NADH + H+ (R05681, EC 1.1.1.262). Catalysed by 4-hydroxythreonine-4-phosphate dehydrogenase: pdxA (AZOLI_1511).
(5) 2-Amino-3-oxo-4-phosphonooxybutyrate => 3-Amino-2-oxopropyl phosphate. 2-Amino-3-oxo-4-phosphonooxybutyrate <=> 3-Amino-2-oxopropyl phosphate + CO2 (R07406, EC 1.1.1.262). Catalysed by 4-hydroxythreonine-4-phosphate dehydrogenase: pdxA.
(6) 3-Amino-2-oxopropyl phosphate => Pyridoxine phosphate. 3-Amino-2-oxopropyl phosphate + 1-Deoxy-D-xylulose 5-phosphate <=> Pyridoxine phosphate + Orthophosphate + 2 H2O (R05838, EC 2.6.99.2). Catalysed by pyridoxine 5-phosphate synthase: pdxJ (AZOLI_1507).
(7) Pyridoxine phosphate => Pyridoxal phosphate. Pyridoxine phosphate + Oxygen <=> Hydrogen peroxide + Pyridoxal phosphate (R00278, EC 1.4.3.5). Catalysed by pyridoxamine 5'-phosphate oxidase: pdxH (AZOLI_0845).

[Pantothenate biosynthesis, valine/L-aspartate => pantothenate (module M00119, partly present)]
(1) L-Valine <=> 3-Methyl-2-oxobutanoic acid. L-Valine + 2-Oxoglutarate <=> 3-Methyl-2-oxobutanoic acid + L-Glutamate (R01214, EC 2.6.1.42). Catalysed by branched-chain amino acid aminotransferase: AZOLI_2809, pabC (AZOLI_p30457).
(2) 3-Methyl-2-oxobutanoic acid => 2-Dehydropantoate. 5,10-Methylenetetrahydrofolate + 3-Methyl-2-oxobutanoic acid + H2O <=> Tetrahydrofolate + 2-Dehydropantoate (R01226, EC 2.1.2.11). Catalysed by 3-methyl-2-oxobutanoate hydroxymethyltransferase: panB (AZOLI_1886).
(3) 2-Dehydropantoate => (R)-Pantoate. (R)-Pantoate + NADP+ <=> 2-Dehydropantoate + NADPH + H+ (R02472, EC 1.1.1.169). Catalysed by 2-dehydropantoate 2-reductase: panE (AZOLI_p10301), AZOLI_p30402.
(4) New starting compound: L-Aspartate => beta-Alanine. Reaction R00489. No gene is listed for this step.
(5) (R)-Pantoate + beta-Alanine => Pantothenate. ATP + (R)-Pantoate + beta-Alanine <=> AMP + Diphosphate + Pantothenate (R02473, EC 6.3.2.1). Catalysed by pantoate--beta-alanine ligase: panC (AZOLI_p10480).

[Methanofuran biosynthesis (module M00935, partly present)]
(1) D-Glyceraldehyde 3-phosphate => (5-Formylfuran-3-yl)methyl phosphate. (5-Formylfuran-3-yl)methyl phosphate + Orthophosphate + 2 H2O <=> 2 D-Glyceraldehyde 3-phosphate (R10935, EC 4.2.3.153). Catalysed by (5-formylfuran-3-yl)methyl phosphate synthase: AZOLI_p10712, AZOLI_p10905.
(2) (5-Formylfuran-3-yl)methyl phosphate => [5-(Aminomethyl)furan-3-yl]methyl phosphate. Reaction R11038. No gene is listed for this step.
(3) [5-(Aminomethyl)furan-3-yl]methyl phosphate => [5-(Aminomethyl)furan-3-yl]methyl diphosphate. [5-(Aminomethyl)furan-3-yl]methyl phosphate + ATP <=> [5-(Aminomethyl)furan-3-yl]methyl diphosphate + ADP (R11039, EC 2.7.4.31). Catalysed by 5-(aminomethyl)-3-furanmethanol phosphate kinase: AZOLI_p10901.
(4) New starting compound: L-Tyrosine => Tyramine. Reaction R00736. No gene is listed for this step.
(5) Tyramine => gamma-Glutamyltyramine. ATP + Tyramine + L-Glutamate <=> ADP + Orthophosphate + gamma-Glutamyltyramine (R10902, EC 6.3.4.24). Catalysed by tyramine---L-glutamate ligase: AZOLI_p10884.
(6) [5-(Aminomethyl)furan-3-yl]methyl diphosphate + gamma-Glutamyltyramine => (4-{4-[2-(gamma-L-Glutamylamino)ethyl]phenoxymethyl}furan-2-yl)methanamine. [5-(Aminomethyl)furan-3-yl]methyl diphosphate + gamma-Glutamyltyramine <=> (4-{4-[2-(gamma-L-Glutamylamino)ethyl]phenoxymethyl}furan-2-yl)methanamine + Diphosphate (R11040, EC 2.5.1.131). Catalysed by (4-(4-[2-(gamma-L-glutamylamino)ethyl]phenoxymethyl)furan-2-yl)methanamine synthase: AZOLI_p10883.

[C1-unit interconversion, prokaryotes (module M00140, partly present)]
(1) Tetrahydrofolate => 5,10-Methylenetetrahydrofolate. 5,10-Methylenetetrahydrofolate + Glycine + H2O <=> Tetrahydrofolate + L-Serine (R00945, EC 2.1.2.1). Catalysed by glycine hydroxymethyltransferase: glyA2 (AZOLI_0862), glyA1 (AZOLI_p10855).
(2) 5,10-Methylenetetrahydrofolate <=> 5,10-Methenyltetrahydrofolate. 5,10-Methylenetetrahydrofolate + NADP+ <=> 5,10-Methenyltetrahydrofolate + NADPH (R01220, EC 1.5.1.5). Catalysed by methylenetetrahydrofolate dehydrogenase (NADP+) / methenyltetrahydrofolate cyclohydrolase: folD (AZOLI_2920).
(3) 5,10-Methenyltetrahydrofolate <=> 10-Formyltetrahydrofolate. 5,10-Methenyltetrahydrofolate + H2O <=> 10-Formyltetrahydrofolate + H+ (R01655, EC 3.5.4.9). Catalysed by methylenetetrahydrofolate dehydrogenase (NADP+) / methenyltetrahydrofolate cyclohydrolase: folD.
(4) 10-Formyltetrahydrofolate => Tetrahydrofolate. Reaction R00943. No gene is listed for this step.

[Further reactions]
  Demethylmenaquinol => Menaquinol. Demethylmenaquinol + S-Adenosyl-L-methionine <=> Menaquinol + S-Adenosyl-L-homocysteine (R09736, EC 2.1.1.163). Catalysed by demethylmenaquinone methyltransferase / 2-methoxy-6-polyprenyl-1,4-benzoquinol methylase: ubiE.
  Coproporphyrin III => Fe-coproporphyrin III. Fe-coproporphyrin III + 2 H+ <=> Coproporphyrin III + Fe2+ (R11329, EC 4.99.1.9). Catalysed by protoporphyrin/coproporphyrin ferrochelatase: hemH.
  Glycine => 5-Aminolevulinate. Succinyl-CoA + Glycine <=> 5-Aminolevulinate + CoA + CO2 (R00830, EC 2.3.1.37). Catalysed by 5-aminolevulinate synthase: hemA (AZOLI_2712).
  D-Glucose 1-phosphate => UDP-glucose. UTP + D-Glucose 1-phosphate <=> Diphosphate + UDP-glucose (R00289, EC 2.7.7.9). Catalysed by UTP--glucose-1-phosphate uridylyltransferase: galU (AZOLI_p40163).
  UDP-glucose => UDP-glucuronate. UDP-glucose + H2O + 2 NAD+ <=> UDP-glucuronate + 2 NADH + 2 H+ (R00286, EC 1.1.1.22). Catalysed by UDPglucose 6-dehydrogenase: rkpK1 (AZOLI_p40164), rkpK2 (AZOLI_p60193).
  3-Aminopropanal => beta-Alanine. 3-Aminopropanal + NAD+ + H2O <=> beta-Alanine + NADH + H+ (R00904, EC 1.2.1.3). Catalysed by aldehyde dehydrogenase (NAD+): AZOLI_p10926.
  Chorismate => 4-Amino-4-deoxychorismate. Chorismate + L-Glutamine <=> 4-Amino-4-deoxychorismate + L-Glutamate (R01716, EC 2.6.1.85). Catalysed by para-aminobenzoate synthetase component I: pabB1 (AZOLI_p10880), pabB2 (AZOLI_p30458).
  Phylloquinone => Phylloquinol. Phylloquinone + NADH + H+ <=> Phylloquinol + NAD+ (R03816, EC 1.6.5.2). Catalysed by NAD(P)H dehydrogenase (quinone): wrbA (AZOLI_p30493).
  Heme => Heme O. Heme + H2O + trans,trans-Farnesyl diphosphate <=> Heme O + Diphosphate (R07411, EC 2.5.1.141). Catalysed by heme o synthase: coxE (AZOLI_1457).
  Heme O => Heme A. Heme O + H2O + 2 Acceptor <=> Heme A + 2 Reduced acceptor (R07412, EC 1.17.99.9). Catalysed by heme a synthase: AZOLI_2691.
  GTP => 7,8-Dihydroneopterin 3'-triphosphate. GTP + H2O <=> 7,8-Dihydroneopterin 3'-triphosphate + Formate (R00424, EC 3.5.4.16). Catalysed by GTP cyclohydrolase IA: folE (AZOLI_3091).
  4-Methyl-5-(2-phosphooxyethyl)thiazole + 4-Amino-5-hydroxymethyl-2-methylpyrimidine diphosphate => Thiamin monophosphate. 4-Amino-5-hydroxymethyl-2-methylpyrimidine diphosphate + 4-Methyl-5-(2-phosphooxyethyl)thiazole <=> Diphosphate + Thiamin monophosphate (R03223, EC 2.5.1.3). Catalysed by thiamine-phosphate pyrophosphorylase: thiE1, thiE2.
  Menaquinone => Menaquinol. Menaquinone + H+ + NADH <=> Menaquinol + NAD+ (R02964, EC 1.6.5.2). Catalysed by NAD(P)H dehydrogenase (quinone): wrbA.
  NAD+ => NADP+. ATP + NAD+ <=> ADP + NADP+ (R00104, EC 2.7.1.23). Catalysed by NAD+ kinase: AZOLI_0577.
  Dihydrofolate <=> Folate. Dihydrofolate + NAD+ <=> Folate + NADH + H+ (R02235, EC 1.5.1.3). Catalysed by dihydrofolate reductase: folA.
  Folate => Tetrahydrofolate. Tetrahydrofolate + 2 NAD+ <=> Folate + 2 NADH + 2 H+ (R00937, EC 1.5.1.3). Catalysed by dihydrofolate reductase: folA.
  Tetrahydrofolate <=> THF-L-glutamate. ATP + Tetrahydrofolate + L-Glutamate <=> ADP + Orthophosphate + THF-L-glutamate (R00942, EC 6.3.2.17). Catalysed by dihydrofolate synthase / folylpolyglutamate synthase: folC.
  Folate => Tetrahydrofolate. Tetrahydrofolate + 2 NADP+ <=> Folate + 2 NADPH + 2 H+ (R00940, EC 1.5.1.3). Catalysed by dihydrofolate reductase: folA.
  Dihydrofolate <=> Folate. Dihydrofolate + NADP+ <=> Folate + NADPH + H+ (R02236, EC 1.5.1.3). Catalysed by dihydrofolate reductase: folA.
  UDP-glucuronate <=> UDP-D-galacturonate (R01385, EC 5.1.3.6). Catalysed by UDP-glucuronate 4-epimerase: AZOLI_2265.
  Thiamine => 5-(2-Hydroxyethyl)-4-methylthiazole + 4-Amino-5-hydroxymethyl-2-methylpyrimidine. Thiamine + H2O <=> 4-Amino-5-hydroxymethyl-2-methylpyrimidine + 5-(2-Hydroxyethyl)-4-methylthiazole + H+ (R02133, EC 3.5.99.2). Catalysed by thiaminase (transcriptional activator TenA): AZOLI_p40372.
  4-Amino-5-hydroxymethyl-2-methylpyrimidine => 4-Amino-2-methyl-5-(phosphooxymethyl)pyrimidine. ATP + 4-Amino-5-hydroxymethyl-2-methylpyrimidine <=> ADP + 4-Amino-2-methyl-5-(phosphooxymethyl)pyrimidine (R03471, EC 2.7.1.49). Catalysed by hydroxymethylpyrimidine/phosphomethylpyrimidine kinase: thiD.
  Enzyme N6-(dihydrolipoyl)lysine <=> Enzyme N6-(lipoyl)lysine. Enzyme N6-(dihydrolipoyl)lysine + NAD+ <=> Enzyme N6-(lipoyl)lysine + NADH + H+ (R07618, EC 1.8.1.4). Catalysed by dihydrolipoyl dehydrogenase: lpdA2 (AZOLI_1333), lpdA1 (AZOLI_2619).
  Pyridoxal <=> Pyridoxal phosphate. ATP + Pyridoxal <=> ADP + Pyridoxal phosphate (R00174, EC 2.7.1.35). Catalysed by pyridoxine kinase: pdxY (AZOLI_0705).
  L-Methionine => S-Adenosyl-L-methionine. Orthophosphate + Diphosphate + S-Adenosyl-L-methionine <=> ATP + L-Methionine + H2O (R00177, EC 2.5.1.6). Catalysed by S-adenosylmethionine synthetase: metK (AZOLI_3081).
  Nicotinate => Nicotinate D-ribonucleotide. Nicotinate D-ribonucleotide + Diphosphate + ADP + Orthophosphate <=> Nicotinate + 5-Phospho-alpha-D-ribose 1-diphosphate + ATP + H2O + H+ (R01724, EC 6.3.4.21). Catalysed by nicotinate phosphoribosyltransferase: AZOLI_p10489.
  Cob(I)alamin => Cobamide coenzyme. ATP + Cob(I)alamin <=> Triphosphate + Cobamide coenzyme (R01492, EC 2.5.1.17). Catalysed by cob(I)alamin adenosyltransferase: meaD; cob(I)alamin adenosyltransferase: cobO.
  Pyridoxine <=> Pyridoxine phosphate. ATP + Pyridoxine <=> ADP + Pyridoxine phosphate (R01909, EC 2.7.1.35). Catalysed by pyridoxine kinase: pdxY.
  3-(4-Hydroxyphenyl)pyruvate => Homogentisate. 3-(4-Hydroxyphenyl)pyruvate + Oxygen <=> Homogentisate + CO2 (R02521, EC 1.13.11.27). Catalysed by 4-hydroxyphenylpyruvate dioxygenase: hpd (AZOLI_p40392).
  5,6,7,8-Tetrahydromethanopterin => Tetrahydrosarcinapterin. ATP + 5,6,7,8-Tetrahydromethanopterin + L-Glutamate <=> ADP + Orthophosphate + Tetrahydrosarcinapterin (R09594, EC 6.3.2.33). Catalysed by tetrahydromethanopterin:alpha-L-glutamate ligase: AZOLI_p10699, AZOLI_p10888.
  L-Cysteine => [Enzyme]-S-sulfanylcysteine. [Enzyme]-cysteine + L-Cysteine <=> [Enzyme]-S-sulfanylcysteine + L-Alanine (R07460, EC 2.8.1.7). Catalysed by cysteine desulfurase: nifS2 (AZOLI_0544), iscS2 (AZOLI_1976), nifS1 (AZOLI_2317), iscS1 (AZOLI_p30438).
  Reduced FMN => Dimethylbenzimidazole. Reduced FMN + Oxygen <=> Dimethylbenzimidazole + D-Erythrose 4-phosphate + H2O (R09083, EC 1.13.11.79). Catalysed by 5,6-dimethylbenzimidazole synthase: bluB (AZOLI_p40236).
  7,8-Dihydromethanopterin => 5,6,7,8-Tetrahydromethanopterin. 5,6,7,8-Tetrahydromethanopterin + Acceptor <=> 7,8-Dihydromethanopterin + Reduced acceptor (R10802, EC 1.5.99.15). Catalysed by dihydromethanopterin reductase (acceptor): AZOLI_p10902.
  7,8-Dihydrobiopterin => Tetrahydrobiopterin. Tetrahydrobiopterin + NADP+ <=> 7,8-Dihydrobiopterin + NADPH + H+ (R11765, EC 1.5.1.3). Catalysed by dihydrofolate reductase: folA.
  THF-polyglutamate <=> THF-polyglutamate. ATP + THF-polyglutamate(n) + L-Glutamate <=> ADP + Orthophosphate + THF-polyglutamate(n+1) (R04241, EC 6.3.2.17). Catalysed by dihydrofolate synthase / folylpolyglutamate synthase: folC.

[Other genes on the map]
  AZOLI_p20722: conserved protein of unknown function, Lipid-binding domain [K24843]

[Modules complete in this genome]
  Adenine ribonucleotide biosynthesis, IMP => ADP,ATP (M00049)
  Pyrimidine ribonucleotide biosynthesis, UMP => UDP/UTP,CDP/CTP (M00052)
  NAD biosynthesis, aspartate => quinolinate => NAD (M00115)
  Glutathione biosynthesis, glutamate => glutathione (M00118)
  Coenzyme A biosynthesis, pantothenate => CoA (M00120)
  Cobalamin biosynthesis, cobyrinate a,c-diamide => cobalamin (M00122)
  Lipoic acid biosynthesis, plants and bacteria, octanoyl-ACP => dihydrolipoyl-E2/H (M00881)
  Molybdenum cofactor biosynthesis, GTP => molybdenum cofactor (M00880)
